AGORA 1.03 Lactobacillus curvatus CRL 705: Phenylalanine metabolism
Organism: Lactobacillus curvatus CRL 705
4 reactions and 4 genes.

reaction | equation | compartment | EC | gene rule | PMID
3-deoxy-D-arabino-heptulosonate 7-phosphate synthetase | D-Erythrose 4-phosphate + Water + Phosphoenolpyruvate -> 2-Dehydro-3-deoxy-D-arabino-heptonate 7-phosphate + hydrogenphosphate | cytosol | 2.5.1.54 | unknown genes and g.23895.CDS.1071 | -
3-dehydroquinate synthase | 2-Dehydro-3-deoxy-D-arabino-heptonate 7-phosphate -> 3-Dehydroquinate + hydrogenphosphate | cytosol | 4.2.3.4 | g.23895.CDS.1580 | -
3-dehydroquinate dehydratase, irreversible | 3-Dehydroquinate -> 3-Dehydroshikimate + Water | cytosol | 4.2.1.10 | g.23895.CDS.1211 | -
shikimate dehydrogenase | 3-Dehydroshikimate + proton + Nicotinamide adenine dinucleotide phosphate - reduced <-> Nicotinamide adenine dinucleotide phosphate + Shikimate | cytosol | 1.1.1.25, 1.1.1.282 | g.23895.CDS.1160 | -

Genes: g.23895.CDS.1071, g.23895.CDS.1580, g.23895.CDS.1211, g.23895.CDS.1160